iCN718 strain model 470.2929: One carbon pool by folate
Organism: Acinetobacter baumannii strain 470.2929
9 reactions and 7 genes.

reaction | equation | compartment | EC | gene rule | PMID
Methylenetetrahydrofolate dehydrogenase (NADP) | 5,10-Methylenetetrahydrofolate + Nicotinamide adenine dinucleotide phosphate <-> 5,10-Methenyltetrahydrofolate + Nicotinamide adenine dinucleotide phosphate - reduced | cytosol | 1.5.1.5 | ABAYE0812 | -
Methenyltetrahydrofolate cyclohydrolase | H2O + 5,10-Methenyltetrahydrofolate -> 10-Formyltetrahydrofolate + H+ | cytosol | 1.5.1.15, 3.5.4.9 | ABAYE0812 | -
Methenyltetrahydrofolate cyclohydrolase | H2O + 5,10-Methenyltetrahydrofolate <-> 10-Formyltetrahydrofolate | cytosol | 1.5.1.15, 3.5.4.9 | ABAYE0812 | -
Formyltetrahydrofolate deformylase | 10-Formyltetrahydrofolate + H2O -> Formate + H+ + 5,6,7,8-Tetrahydrofolate | cytosol | 3.5.1.10 | ABAYE3322 | -
Dihydrofolate reductase | 7,8-Dihydrofolate + H+ + Nicotinamide adenine dinucleotide phosphate - reduced <-> Nicotinamide adenine dinucleotide phosphate + 5,6,7,8-Tetrahydrofolate | cytosol | 1.5.1.3 | ABAYE3315 or ABAYE3644 | -
5 10 methylenetetrahydrofolatereductase  NADPH | 2 H+ + 5,10-Methylenetetrahydrofolate + Nicotinamide adenine dinucleotide phosphate - reduced -> 5-Methyltetrahydrofolate + Nicotinamide adenine dinucleotide phosphate | cytosol | 1.5.1.20 | ABAYE1141 or ABAYE1792 | -
5,10-methylenetetrahydrofolate reductase (NADH) | 2 H+ + 5,10-Methylenetetrahydrofolate + Nicotinamide adenine dinucleotide - reduced <-> 5-Methyltetrahydrofolate + Nicotinamide adenine dinucleotide | cytosol | 1.5.1.20 | ABAYE1141 or ABAYE1792 | -
Thymidylate synthase | DUMP C9H11N2O8P + 5,10-Methylenetetrahydrofolate -> 7,8-Dihydrofolate + DTMP C10H13N2O8P | cytosol | 2.1.1.45 | ABAYE3314 | -
Dihydrofolate reductase (NAD+) | 7,8-Dihydrofolate + H+ + Nicotinamide adenine dinucleotide - reduced -> Nicotinamide adenine dinucleotide + 5,6,7,8-Tetrahydrofolate | cytosol | 1.5.1.3 | ABAYE3315 or ABAYE3644 | -